AGORA2 Salmonella enterica subsp enterica serovar Paratyphi A str GZ9A00052: Starch and sucrose metabolism
Organism: Salmonella enterica subsp enterica serovar Paratyphi A str GZ9A00052
21 reactions and 14 genes.

reaction | equation | compartment | EC | gene rule | PMID
AMALT1: Amylomaltase (maltotriose) | Maltose + maltotriose -> D-glucose + Maltotetraose | cytosol | 2.4.1.25 | GZSPA_RS22120 | -
MADGBG: beta-glucosidase (methyl-alpha-D-glucoside) | Water + alpha-Methyl-D-glucoside <-> D-glucose + methanol | cytosol | 3.2.1.21 | GZSPA_RS23230 | -
MBDGBG: beta-glucosidase | Water + beta-Methylglucoside <-> D-glucose + methanol | cytosol | 3.2.1.21 | GZSPA_RS23230 | -
AMALT2: Amylomaltase (maltotetraose) | Maltose + Maltotetraose -> D-glucose + maltopentaose | cytosol | 2.4.1.25 | GZSPA_RS22120 | -
AMALT3: Amylomaltase (maltopentaose) | Maltose + maltopentaose -> D-glucose + Maltohexaose | cytosol | 2.4.1.25 | GZSPA_RS22120 | -
AMALT4: Amylomaltase (maltohexaose) | Maltose + Maltohexaose -> D-glucose + maltoheptaose | cytosol | 2.4.1.25 | GZSPA_RS22120 | -
MLTP3: Maltodextrin phosphorylase (maltoheptaose) | maltoheptaose + hydrogenphosphate <-> D-Glucose 1-phosphate + Maltohexaose | cytosol | 2.4.1.1 | GZSPA_RS22125 | -
G1PCT: Glucose-1-phosphate cytidylyltransferase (EC 2.7.7.33) | CTP + D-Glucose 1-phosphate + proton <-> CDPglucose + Diphosphate | cytosol | 2.7.7.33 | GZSPA_RS10260 | -
MLTP1: Maltodextrin phosphorylase (maltopentaose) | maltopentaose + hydrogenphosphate <-> D-Glucose 1-phosphate + Maltotetraose | cytosol | 2.4.1.1 | GZSPA_RS22125 | -
MLTP2: Maltodextrin phosphorylase (maltohexaose) | Maltohexaose + hydrogenphosphate <-> D-Glucose 1-phosphate + maltopentaose | cytosol | 2.4.1.1 | GZSPA_RS22125 | -
BGLA: 1,4-beta-D-Glucan glucohydrolase | cellobiose + Water -> 2 D-glucose | cytosol | 3.2.1.21 | GZSPA_RS23230 | -
GLCS1: glycogen synthase (ADPGlc) | ADP alpha-D-glucoside(2-) -> ADP + Glycogen + proton | cytosol | 2.4.1.21 | GZSPA_RS22160 | -
GLCP: glycogen phosphorylase | Glycogen + hydrogenphosphate -> D-Glucose 1-phosphate | cytosol | - | GZSPA_RS22125 or GZSPA_RS22155 | -
MALT: Alpha-Glucosidase | Water + Maltose -> 2 D-glucose | cytosol | 3.2.1.20 | GZSPA_RS17210 | -
MALT6PH: maltose-6-phosphate hydrolase | Water + Maltose 6-phosphate -> D-Glucose 6-phosphate + D-glucose | cytosol | 3.2.1.122 | - | -
TRE6PS: alpha,alpha-trehalose-phosphate synthase (UDP-forming) | D-Glucose 6-phosphate + UDPglucose -> proton + alpha,alpha-Trehalose 6-phosphate + UDP | cytosol | 2.4.1.15 | GZSPA_RS10955 | -
TRE6PH: trehalose-6-phosphate hydrolase | Water + alpha,alpha-Trehalose 6-phosphate -> D-Glucose 6-phosphate + D-glucose | cytosol | 3.2.1.93 | GZSPA_RS26150 | -
TRE6PP: trehalose-phosphatase | Water + alpha,alpha-Trehalose 6-phosphate -> hydrogenphosphate + Trehalose | cytosol | 3.1.3.12 | GZSPA_RS10950 | -
TREH: Alpha, Alpha-Trehalase | Water + Trehalose -> 2 D-glucose | cytosol | 3.2.1.28 | GZSPA_RS11585 or GZSPA_RS22480 | -
MALTATr: maltose O-acetyltransferase | Acetyl-CoA + Maltose <-> Acetyl-maltose + Coenzyme A | cytosol | 2.3.1.79 | GZSPA_RS16865 | -
UDPGP: UDPglucose Pyrophosphohydrolase | Water + UDPglucose -> D-Glucose 1-phosphate + 2 proton + UMP | cytosol | 3.6.1.45, 3.6.1.8, 3.6.1.9 | GZSPA_RS16755 | -

Genes: GZSPA_RS22120, GZSPA_RS23230, GZSPA_RS10260, GZSPA_RS22125, GZSPA_RS22155, GZSPA_RS22160, GZSPA_RS17210, GZSPA_RS16865, GZSPA_RS26150, GZSPA_RS10950, GZSPA_RS10955, GZSPA_RS11585, GZSPA_RS22480, GZSPA_RS16755